AGORA2 Staphylococcus aureus subsp aureus VRS3a: Methionine and cysteine metabolism
Organism: Staphylococcus aureus subsp aureus VRS3a
19 reactions and 20 genes.

reaction | equation | compartment | EC | gene rule | PMID
5MTHCYST: Methyltransferase | 5 Methyltetrahydropteroyltri L glutamate + S-Adenosyl-L-homocysteine + proton ⇌ S-Adenosyl-L-methionine + Tetrahydropteroyltri L glutamate | cytosol | 2.1.1.- | MQE_RS06125 | -
AHCYSNS_r: S-adenosylhomocysteine nucleosidase reversible | S-Adenosyl-L-homocysteine + Water ⇌ Adenine + S-Ribosyl-L-homocysteine | cytosol | 3.2.2.9 | MQE_RS12215 and MQE_RS12215 | -
RHCCE: S-ribosylhomocysteine cleavage enzyme | S-Ribosyl-L-homocysteine → 4,5-dihydroxy-2,3-pentanedione + L-homocysteine | cytosol | 4.4.1.21 | MQE_RS14845 | -
CYSTS: Cystathionine Beta-Synthase | L-homocysteine + L-serine → L-cystathionine + Water | cytosol | 4.2.1.22 | 1116216.3.377_8.peg or 1116216.3.431_5.peg | -
CYSTGL: Cystathionine G-Lyase | L-cystathionine + Water → 2-Oxobutanoate + L-cysteine + Ammonium | cytosol | 4.4.1.1 | MQE_RS06540 | -
SHSL4r: O-succinylhomoserine lyase (elimination), reversible | Water + O-Succinyl-L-homoserine ⇌ 2-Oxobutanoate + proton + Ammonium + Succinate | cytosol | 4.2.99.9 | MQE_RS06140 | -
SHSL1r: O-succinylhomoserine lyase reversible | L-cysteine + O-Succinyl-L-homoserine ⇌ L-cystathionine + proton + Succinate | cytosol | 4.2.99.9 | MQE_RS06140 | -
CYSTL: cystathionine b-lyase | L-cystathionine + Water → L-homocysteine + Ammonium + Pyruvate | cytosol | 4.4.1.8 | MQE_RS06135 | -
METS: Methionine Synthase | 5-Methyltetrahydrofolate + L-homocysteine → proton + L-methionine + 5,6,7,8-Tetrahydrofolate | cytosol | 2.1.1.13 | - | -
METAT: Methionine Adenosyltransferase | ATP + Water + L-methionine → S-Adenosyl-L-methionine + hydrogenphosphate + Diphosphate | cytosol | 2.5.1.6 | MQE_RS13175 | -
METSOXR1r: L-methionine-S-oxide reductase, reversible | L-Methionine Sulfoxide + Reduced thioredoxin ⇌ Water + L-methionine + Oxidized thioredoxin | cytosol | 1.8.4.13, 1.8.4.14 | MQE_RS11285 or MQE_RS17700 | -
CYSS3r: cysteine synthase (Thiosulfate) | O-Acetyl-L-serine + Reduced thioredoxin + thiosulfate(2-) ⇌ Acetate + L-cysteine + proton + Sulfite + Oxidized thioredoxin | cytosol | 2.5.1.47 | MQE_RS06835 or MQE_RS04890 | -
CYSDS: Cysteine Desulfhydrase | L-cysteine + Water → Hydrogen sulfide + Ammonium + Pyruvate | cytosol | 4.4.1.1 | MQE_RS06540 or MQE_RS06135 | -
CYSS: cysteine synthase | O-Acetyl-L-serine + Hydrogen sulfide → Acetate + L-cysteine + proton | cytosol | 2.5.1.47 | 1116216.3.377_8.peg or 1116216.3.431_5.peg | -
METB1: O-Acetyl-L-homoserine succinate-lyase (adding cysteine) | O-Acetyl-L-homoserine + L-cysteine → Acetate + L-cystathionine + proton | cytosol | 2.5.1.48 | 1116216.3.303.peg | -
MTHPTGHM: 5 methyltetrahydropteroyltriglutamate homocysteine S methyltransferase | 5 Methyltetrahydropteroyltri L glutamate + L-homocysteine → L-methionine + Tetrahydropteroyltri L glutamate | cytosol | 2.1.1.14 | 1116216.3.300_18.peg | -
HSERTA: homoserine O-trans-acetylase | Acetyl-CoA + L-homoserine ⇌ O-Acetyl-L-homoserine + Coenzyme A | cytosol | 2.3.1.31 | 1116216.3.2506.peg | -
SERATi: Serine acetyltransferase (EC 2.3.1.30) | Acetyl-CoA + L-serine → O-Acetyl-L-serine + Coenzyme A | cytosol | 2.3.1.30 | 1116216.3.1234_3.peg or 1116216.3.447_1.peg | -
r0060: L-Serine Ammonia-Lyase Ec:4.3.1.17 | L-serine → Ammonium + Pyruvate | cytosol | 4.3.1.17 | MQE_RS16970 and MQE_RS16965 | -

Genes: MQE_RS06125, MQE_RS12215, MQE_RS06540, MQE_RS06135, 1116216.3.377_8.peg, 1116216.3.431_5.peg, MQE_RS06835, MQE_RS04890, 1116216.3.2506.peg, MQE_RS13175, 1116216.3.303.peg, MQE_RS11285, MQE_RS17700, 1116216.3.300_18.peg, MQE_RS14845, 1116216.3.1234_3.peg, 1116216.3.447_1.peg, MQE_RS06140, MQE_RS16970, MQE_RS16965